One subsystem of SRR9219898.asm1 (Gibbons-Lab/2021_microbiome_course_data), a genome-scale metabolic model of an organism or community that the file does not name: 3 reactions and 5 genes.
The model file names no subsystems; reactions are grouped by the subsystem or pathway that their identifiers have in BiGG, VMH, KEGG or MetaCyc, so a group may be only a fragment of its pathway.

1. FORMATE-DEHYDROGENASE-NADP+-RXN
   Formate + NADP+ → CO2 + NADPH  (cytosol)
   Genes: k141_106_21 or k141_85_44

2. NADH dehydrogenase (ubiquinone-8 & 3.5 protons), EC 1.6.5.3
   4.5 H+ [cytosol] + NADH [cytosol] + Ubiquinone-8 [cytosol] → 3.5 H+ [extracellular space] + NAD+ [cytosol] + Ubiquinol-8 [cytosol]
   Genes: k141_45_14

3. Succinyl-coA reductase (NADPH), EC 1.2.1.76
   H+ + NADPH + Succinyl-CoA ⇌ CoA + NADP+ + Succinic semialdehyde  (cytosol)
   Genes: k141_10_21 or k141_40_32

Genes: k141_106_21, k141_85_44, k141_45_14, k141_10_21, k141_40_32

Subsystem: Oxidoreduction of electron transfer metabolites